Pathway: Metabolic pathways - Alteromonas macleodii Black Sea 11 (part 6 of 8)
KEGG pathway amk01100
Organism: Alteromonas macleodii Black Sea 11 (Prokaryotes > Bacteria > other Gammaproteobacteria > Alteromonas)
Genes are placed on KEGG's reference pathway by orthology. The organism may not use every step.

Further reactions
* Pantetheine 4'-phosphate <=> Dephospho-CoA. Dephospho-CoA + H2O <=> Pantetheine 4'-phosphate + AMP (R03036, EC 3.6.1.9). Catalysed by nucleoside triphosphate diphosphatase: AMBLS11_03425.
* Acetoacetyl-CoA <=> Acetoacetate. Succinyl-CoA + Acetoacetate <=> Succinate + Acetoacetyl-CoA (R00410, EC 2.8.3.5). Catalysed by 3-oxoacid CoA-transferase subunit A: AMBLS11_09215; 3-oxoacid CoA-transferase subunit B: AMBLS11_09210.
* (S)-3-Hydroxybutanoyl-CoA <=> (R)-3-Hydroxybutanoyl-CoA (R03276, EC 5.1.2.3). Catalysed by 3-hydroxyacyl-CoA dehydrogenase / enoyl-CoA hydratase / 3-hydroxybutyryl-CoA epimerase: fadJ; 3-hydroxyacyl-CoA dehydrogenase / enoyl-CoA hydratase / 3-hydroxybutyryl-CoA epimerase / enoyl-CoA isomerase: fadB.
* Crotonoyl-CoA <=> Butanoyl-CoA. Butanoyl-CoA + NAD+ <=> Crotonoyl-CoA + NADH + H+ (R01171, EC 1.3.1.44). Catalysed by enoyl-[acyl-carrier protein] reductase / trans-2-enoyl-CoA reductase (NAD+): AMBLS11_15950.
* Propanoyl-CoA <=> Propanoyl phosphate. Propanoyl-CoA + Orthophosphate <=> Propanoyl phosphate + CoA (R00921, EC 2.3.1.8). Catalysed by phosphate acetyltransferase: AMBLS11_06745.
* Propanoyl-CoA <=> 2-Methylacetoacetyl-CoA. Propanoyl-CoA + Acetyl-CoA <=> CoA + 2-Methylacetoacetyl-CoA (R00927, EC 2.3.1.16). Catalysed by acetyl-CoA acyltransferase: AMBLS11_07985, fadA, fadI.
* Propanoyl-CoA <=> Enzyme N6-(S-propyldihydrolipoyl)lysine. Propanoyl-CoA + Enzyme N6-(dihydrolipoyl)lysine <=> CoA + Enzyme N6-(S-propyldihydrolipoyl)lysine (R10998, EC 2.3.1.168). Catalysed by 2-oxoisovalerate dehydrogenase E2 component (dihydrolipoyl transacylase): AMBLS11_09285.
* L-Glutamate <=> L-Glutamine. L-Glutamine + H2O <=> L-Glutamate + Ammonia (R00256, EC 3.5.1.2, 6.3.5.5). Catalysed by glutaminase: AMBLS11_13040; carbamoyl-phosphate synthase large subunit: AMBLS11_04900, carB; carbamoyl-phosphate synthase small subunit: AMBLS11_06705.
* 2-Oxoglutarate <=> L-Glutamate. 2 L-Glutamate + NADP+ <=> L-Glutamine + 2-Oxoglutarate + NADPH + H+ (R00114, EC 1.4.1.13). Catalysed by glutamate synthase (NADPH) large chain: gltB; glutamate synthase (NADPH) small chain: gltD.
* L-Glutamate <=> (S)-1-Pyrroline-5-carboxylate. (S)-1-Pyrroline-5-carboxylate + NAD+ + 2 H2O <=> L-Glutamate + NADH + H+ (R00707, EC 1.2.1.88). Catalysed by RHH-type transcriptional regulator, proline utilization regulon repressor / proline dehydrogenase / delta 1-pyrroline-5-carboxylate dehydrogenase: AMBLS11_02685.
* 2-Oxoglutarate <=> L-Glutamate. L-Glutamate + NAD+ + H2O <=> 2-Oxoglutarate + Ammonia + NADH + H+ (R00243, EC 1.4.1.2). Catalysed by glutamate dehydrogenase: AMBLS11_09380.
* (4R)-4-Hydroxy-2-oxoglutarate <=> L-erythro-4-Hydroxyglutamate. L-erythro-4-Hydroxyglutamate + 2-Oxoglutarate <=> (4R)-4-Hydroxy-2-oxoglutarate + L-Glutamate (R05052, EC 2.6.1.1). Catalysed by aspartate aminotransferase: AMBLS11_10380.
* L-erythro-4-Hydroxyglutamate <=> L-1-Pyrroline-3-hydroxy-5-carboxylate. L-1-Pyrroline-3-hydroxy-5-carboxylate + NAD+ + 2 H2O <=> L-erythro-4-Hydroxyglutamate + NADH + H+ (R04444, EC 1.2.1.88). Catalysed by RHH-type transcriptional regulator, proline utilization regulon repressor / proline dehydrogenase / delta 1-pyrroline-5-carboxylate dehydrogenase: AMBLS11_02685.
* L-erythro-4-Hydroxyglutamate <=> L-1-Pyrroline-3-hydroxy-5-carboxylate. L-1-Pyrroline-3-hydroxy-5-carboxylate + NADP+ + 2 H2O <=> L-erythro-4-Hydroxyglutamate + NADPH + H+ (R04445, EC 1.2.1.88). Catalysed by RHH-type transcriptional regulator, proline utilization regulon repressor / proline dehydrogenase / delta 1-pyrroline-5-carboxylate dehydrogenase: AMBLS11_02685.
* L-erythro-4-Hydroxyglutamate <=> L-4-Hydroxyglutamate semialdehyde. L-erythro-4-Hydroxyglutamate + NADH + H+ <=> L-4-Hydroxyglutamate semialdehyde + NAD+ + H2O (R05051, EC 1.2.1.88). Catalysed by RHH-type transcriptional regulator, proline utilization regulon repressor / proline dehydrogenase / delta 1-pyrroline-5-carboxylate dehydrogenase: AMBLS11_02685.
* (4R)-4-Hydroxy-2-oxoglutarate <=> L-erythro-4-Hydroxyglutamate. D-Aspartate + (4R)-4-Hydroxy-2-oxoglutarate <=> Oxaloacetate + L-erythro-4-Hydroxyglutamate (R05053, EC 2.6.1.21). Catalysed by D-alanine transaminase: AMBLS11_10495.
* L-Serine + Glyoxylate <=> Glycine + Hydroxypyruvate. L-Serine + Pyruvate <=> Hydroxypyruvate + L-Alanine (R00585, EC 2.6.1.51). Catalysed by alanine-glyoxylate transaminase / serine-glyoxylate transaminase / serine-pyruvate transaminase: AMBLS11_09310.
* Hydroxypyruvate <=> 2-Hydroxy-3-oxopropanoate (R01394, EC 5.3.1.22). Catalysed by hydroxypyruvate isomerase: AMBLS11_01665.
* Glycine <=> L-2-Amino-3-oxobutanoic acid. Acetyl-CoA + Glycine <=> CoA + L-2-Amino-3-oxobutanoic acid (R00371, EC 2.3.1.29). Catalysed by glycine C-acetyltransferase: AMBLS11_00295.
* L-Threonine <=> L-2-Amino-3-oxobutanoic acid. L-Threonine + NAD+ <=> L-2-Amino-3-oxobutanoic acid + NADH + H+ (R01465, EC 1.1.1.103). Catalysed by threonine 3-dehydrogenase: tdh (AMBLS11_00300).
* L-Aspartate <=> N-Acetyl-L-aspartate. N-Acetyl-L-aspartate + H2O <=> Acetate + L-Aspartate (R00488, EC 3.5.1.15). Catalysed by aspartoacylase: AMBLS11_13990.
* Pyruvate <=> (S)-Lactate. (S)-Lactate + 2 Ferricytochrome c <=> Pyruvate + 2 Ferrocytochrome c + 2 H+ (R00196, EC 1.1.2.3). Catalysed by L-lactate dehydrogenase (cytochrome): lldD (AMBLS11_15360).
* Acetate <=> Acetyl adenylate. ATP + Acetate <=> Diphosphate + Acetyl adenylate (R00316, EC 6.2.1.1). Catalysed by acetyl-CoA synthetase: AMBLS11_16090.
* Acetyl adenylate <=> Acetyl-CoA. Acetyl adenylate + CoA <=> AMP + Acetyl-CoA (R00236, EC 6.2.1.1). Catalysed by acetyl-CoA synthetase: AMBLS11_16090.
* Acetaldehyde <=> Acetate. Acetaldehyde + NAD+ + H2O <=> Acetate + NADH + H+ (R00710, EC 1.2.1.3). Catalysed by aldehyde dehydrogenase (NAD+): AMBLS11_02405.
* Acetaldehyde <=> Acetate. Acetaldehyde + NADP+ + H2O <=> Acetate + NADPH + H+ (R00711, EC 1.2.1.-). Catalysed by aldehyde dehydrogenase: AMBLS11_15305.
* Pyruvate <=> Acetyl-CoA. Pyruvate + CoA + NAD+ <=> Acetyl-CoA + CO2 + NADH + H+ (R00209, EC 1.2.1.104). Catalysed by pyruvate dehydrogenase E1 component: aceE (AMBLS11_13930); dihydrolipoyl dehydrogenase: AMBLS11_13920; pyruvate dehydrogenase E2 component (dihydrolipoyllysine-residue acetyltransferase): AMBLS11_13925.
* Pyruvate <=> (R)-Lactate. (R)-Lactate + NAD+ <=> Pyruvate + NADH + H+ (R00704, EC 1.1.1.28). Catalysed by D-lactate dehydrogenase (quinone): AMBLS11_12065, AMBLS11_15365; D-lactate dehydrogenase: AMBLS11_09045.
* Pyruvate <=> L-Cysteine. L-Cysteine + H2O <=> Hydrogen sulfide + Pyruvate + Ammonia (R00782, EC 4.4.1.13, 4.4.1.28). Catalysed by cysteine-S-conjugate beta-lyase: AMBLS11_09720, AMBLS11_14820; L-cysteine desulfidase: AMBLS11_05470.
* L-Cystine <=> Thiocysteine. L-Cystine + H2O <=> Pyruvate + Ammonia + Thiocysteine (R02408, EC 4.4.1.13). Catalysed by cysteine-S-conjugate beta-lyase: AMBLS11_09720, AMBLS11_14820.
* L-Cysteate <=> 3-Sulfopyruvate. L-Cysteate + 2-Oxoglutarate <=> 3-Sulfopyruvate + L-Glutamate (R02433, EC 2.6.1.1). Catalysed by aspartate aminotransferase: AMBLS11_10380.
* Pyruvate <=> D-Alanine. D-Alanine + 2-Oxoglutarate <=> Pyruvate + D-Glutamate (R01148, EC 2.6.1.21). Catalysed by D-alanine transaminase: AMBLS11_10495.
* D-Alanine <=> D-Alanyl-D-alanine. ATP + 2 D-Alanine <=> ADP + Orthophosphate + D-Alanyl-D-alanine (R01150, EC 6.3.2.4). Catalysed by D-alanine-D-alanine ligase: AMBLS11_14030.
* Pyruvate <=> D-Alanine. D-Amino acid + Pyruvate <=> 2-Oxo acid + D-Alanine (R01344, EC 2.6.1.21). Catalysed by D-alanine transaminase: AMBLS11_10495.
* Pyruvate <=> Mercaptopyruvate. Mercaptopyruvate + Thioredoxin <=> Hydrogen sulfide + Pyruvate + Thioredoxin disulfide (R03105, EC 2.8.1.2). Catalysed by thiosulfate/3-mercaptopyruvate sulfurtransferase: AMBLS11_09595.
* L-Cysteine <=> D-Cysteine (R00903, EC 5.1.1.10). Catalysed by amino-acid racemase: AMBLS11_18565.
* 3-Sulfinylpyruvate <=> 3-Sulfino-L-alanine. 3-Sulfino-L-alanine + 2-Oxoglutarate <=> 3-Sulfinylpyruvate + L-Glutamate (R02619, EC 2.6.1.1). Catalysed by aspartate aminotransferase: AMBLS11_10380.
* L-Cysteine + [Enzyme]-cysteine <=> [Enzyme]-S-sulfanylcysteine. [Enzyme]-cysteine + L-Cysteine <=> [Enzyme]-S-sulfanylcysteine + L-Alanine (R07460, EC 2.8.1.7). Catalysed by cysteine desulfurase: AMBLS11_12920.
* 3-Sulfino-L-alanine <=> Hypotaurine. 3-Sulfino-L-alanine <=> Hypotaurine + CO2 (R02466, EC 4.1.1.15). Catalysed by glutamate decarboxylase: AMBLS11_16850.
* Taurine <=> L-Cysteate. L-Cysteate <=> Taurine + CO2 (R01682, EC 4.1.1.15). Catalysed by glutamate decarboxylase: AMBLS11_16850.
* Pyruvate <=> (R)-Lactate. (R)-Lactate + Quinone <=> Pyruvate + Hydroquinone (R11591, EC 1.1.5.12). Catalysed by D-lactate dehydrogenase (quinone): AMBLS11_12065, AMBLS11_15365.
* Mercaptopyruvate <=> L-Cysteine. L-Cysteine + 2-Oxoglutarate <=> Mercaptopyruvate + Glutamate (R00896, EC 2.6.1.1). Catalysed by aspartate aminotransferase: AMBLS11_10380.
* Methylglyoxal <=> Hydroxyacetone. Methylglyoxal + NADPH + H+ <=> Hydroxyacetone + NADP+ (R02528, EC 1.1.1.-). Catalysed by NADP-dependent alcohol dehydrogenase: AMBLS11_11250.
* Phosphoenolpyruvate <=> Pyruvate. Nucleoside triphosphate + Pyruvate <=> NDP + Phosphoenolpyruvate (R02320, EC 2.7.1.40). Catalysed by pyruvate kinase: AMBLS11_11050.
* Oxaloacetate <=> L-Aspartate. L-Aspartate + H2O + Oxygen <=> Oxaloacetate + Ammonia + Hydrogen peroxide (R00357, EC 1.4.3.16). Catalysed by L-aspartate oxidase: AMBLS11_12550.
* Oxaloacetate <=> Pyruvate. Oxaloacetate + 2 Sodium cation <=> Pyruvate + CO2 + 2 Sodium cation (R12212, EC 7.2.4.2). Catalysed by oxaloacetate decarboxylase (Na+ extruding) subunit alpha: AMBLS11_05190; oxaloacetate decarboxylase (Na+ extruding) subunit gamma: AMBLS11_05185; carboxybiotin decarboxylase: AMBLS11_05195.
* Glyoxylate <=> Glycolate. Glycolate + NAD+ <=> Glyoxylate + NADH + H+ (R00717, EC 1.1.1.29). Catalysed by glycerate dehydrogenase: AMBLS11_18735.
* 2-Oxoglutarate <=> Succinyl-CoA. 2-Oxoglutarate + CoA + NAD+ <=> Succinyl-CoA + CO2 + NADH + H+ (R08549, EC 1.2.1.105). Catalysed by 2-oxoglutarate dehydrogenase E1 component: sucA; dihydrolipoyl dehydrogenase: AMBLS11_13920; 2-oxoglutarate dehydrogenase E2 component (dihydrolipoamide succinyltransferase): AMBLS11_08915.
* D-Glutamate <=> D-Glutamine. D-Glutamine + H2O <=> D-Glutamate + Ammonia (R01579, EC 3.5.1.2). Catalysed by glutaminase: AMBLS11_13040.
* L-Glutamine <=> D-Glutamine (R00579, EC 5.1.1.10). Catalysed by amino-acid racemase: AMBLS11_18565.
* 2-Methylpropanoyl-CoA <=> 2-Methylprop-2-enoyl-CoA. 2-Methylpropanoyl-CoA + Acceptor <=> 2-Methylprop-2-enoyl-CoA + Reduced acceptor (R02661, EC 1.3.8.7). Catalysed by acyl-CoA dehydrogenase: AMBLS11_00440, AMBLS11_10615.
* 2-Methylprop-2-enoyl-CoA <=> (S)-3-Hydroxyisobutyryl-CoA. 2-Methylprop-2-enoyl-CoA + H2O <=> (S)-3-Hydroxyisobutyryl-CoA (R04224, EC 4.2.1.17). Catalysed by 3-hydroxyacyl-CoA dehydrogenase / enoyl-CoA hydratase / 3-hydroxybutyryl-CoA epimerase: fadJ; 3-hydroxyacyl-CoA dehydrogenase / enoyl-CoA hydratase / 3-hydroxybutyryl-CoA epimerase / enoyl-CoA isomerase: fadB.
* (S)-3-Hydroxyisobutyrate <=> (S)-Methylmalonate semialdehyde. (S)-3-Hydroxyisobutyrate + NAD+ <=> (S)-Methylmalonate semialdehyde + NADH + H+ (R05066, EC 1.1.1.31). Catalysed by 3-hydroxyisobutyrate dehydrogenase: AMBLS11_15335.
* (S)-Methylmalonate semialdehyde <=> Propanoyl-CoA. (S)-Methylmalonate semialdehyde + CoA + NAD+ <=> Propanoyl-CoA + CO2 + NADH + H+ (R00935, EC 1.2.1.27). Catalysed by malonate-semialdehyde dehydrogenase (acetylating) / methylmalonate-semialdehyde dehydrogenase: AMBLS11_15330.
* (S)-Methylmalonate semialdehyde <=> Methylmalonate. (S)-Methylmalonate semialdehyde + NAD+ + H2O <=> Methylmalonate + NADH + H+ (R03869, EC 1.2.1.3). Catalysed by aldehyde dehydrogenase (NAD+): AMBLS11_02405.
* 2-Methylpropanoyl-CoA <=> [Dihydrolipoyllysine-residue (2-methylpropanoyl)transferase] S-(2-methylpropanoyl)dihydrolipoyllysine. 2-Methylpropanoyl-CoA + Enzyme N6-(dihydrolipoyl)lysine <=> CoA + [Dihydrolipoyllysine-residue (2-methylpropanoyl)transferase] S-(2-methylpropanoyl)dihydrolipoyllysine (R02662, EC 2.3.1.168). Catalysed by 2-oxoisovalerate dehydrogenase E2 component (dihydrolipoyl transacylase): AMBLS11_09285.
* (9Z,12Z,15Z)-Octadecatrienoic acid <=> Phosphatidylcholine. Phosphatidylcholine + H2O <=> 1-Acyl-sn-glycero-3-phosphocholine + (9Z,12Z,15Z)-Octadecatrienoic acid (R07859, EC 3.1.1.4). Catalysed by phospholipase A1/A2: AMBLS11_12780; TAG lipase / steryl ester hydrolase / phospholipase A2 / LPA acyltransferase: AMBLS11_11655.
* Phosphatidylcholine <=> Phosphatidate. Phosphatidylcholine + H2O <=> Phosphatidate + Choline (R01310, EC 3.1.4.4). Catalysed by phospholipase D1/2: AMBLS11_15450.
* (9Z,12Z,15Z)-Octadecatrienoic acid <=> Phosphatidylcholine. Phosphatidylcholine + H2O <=> 2-Acyl-sn-glycero-3-phosphocholine + (9Z,12Z,15Z)-Octadecatrienoic acid (R07860, EC 3.1.1.32). Catalysed by phospholipase A1/A2: AMBLS11_12780.
* Phenylpyruvate <=> 2-Hydroxyphenylacetate. Phenylpyruvate + Oxygen <=> 2-Hydroxyphenylacetate + CO2 (R01372, EC 1.13.11.27). Catalysed by 4-hydroxyphenylpyruvate dioxygenase: AMBLS11_07070.
* D-Phenylalanine <=> Phenylpyruvate. D-Phenylalanine + 2-Oxoglutarate <=> Phenylpyruvate + D-Glutamate (R01582, EC 2.6.1.21). Catalysed by D-alanine transaminase: AMBLS11_10495.
* 2-Phenylacetamide <=> Phenylacetic acid. 2-Phenylacetamide + H2O <=> Phenylacetic acid + Ammonia (R02540, EC 3.5.1.4). Catalysed by amidase: AMBLS11_07265, AMBLS11_18130.
* L-Phenylalanine <=> 2-Phenylacetamide. L-Phenylalanine + Oxygen <=> 2-Phenylacetamide + CO2 (R00698, EC 1.11.1.21). Catalysed by catalase-peroxidase: AMBLS11_15435.
* L-Phenylalanine <=> L-Tyrosine. Tetrahydrobiopterin + L-Phenylalanine + Oxygen <=> Dihydrobiopterin + L-Tyrosine + H2O (R01795, EC 1.14.16.1). Catalysed by phenylalanine-4-hydroxylase: phhA (AMBLS11_05245).
* (S)-4-Hydroxymandelate <=> 4-Hydroxyphenylglyoxylate. (S)-4-Hydroxymandelate + Oxygen <=> 4-Hydroxyphenylglyoxylate + Hydrogen peroxide (R06633, EC 1.1.3.46). Catalysed by 4-hydroxymandelate oxidase: AMBLS11_16975.
* Mandelonitrile <=> Prunasin. Prunasin + H2O <=> Mandelonitrile + D-Glucose (R02558, EC 3.2.1.21). Catalysed by beta-glucosidase: AMBLS11_17515, AMBLS11_18495; beta-glucosidase: AMBLS11_17525, AMBLS11_18865.
* Prunasin <=> Amygdalin. Prunasin + D-Glucose <=> Amygdalin + H2O (R02985, EC 3.2.1.21). Catalysed by beta-glucosidase: AMBLS11_17515, AMBLS11_18495; beta-glucosidase: AMBLS11_17525, AMBLS11_18865.
* Quercetin <=> Isoquercitrin. Isoquercitrin + H2O <=> Quercetin + beta-D-Glucose (R13065, EC 3.2.1.21). Catalysed by beta-glucosidase: AMBLS11_17515, AMBLS11_18495; beta-glucosidase: AMBLS11_17525, AMBLS11_18865.
* 4-Coumaryl alcohol <=> p-Hydroxyphenyl lignin (R04007, EC 1.11.1.21). Catalysed by catalase-peroxidase: AMBLS11_15435.
* Coniferyl alcohol <=> Guaiacyl lignin (R02596, EC 1.11.1.21). Catalysed by catalase-peroxidase: AMBLS11_15435.
* Sinapyl alcohol <=> Syringyl lignin (R03919, EC 1.11.1.21). Catalysed by catalase-peroxidase: AMBLS11_15435.
* Itaconate <=> Itaconyl-CoA. ATP + Itaconate + CoA <=> ADP + Orthophosphate + Itaconyl-CoA (R02404, EC 6.2.1.5). Catalysed by succinyl-CoA synthetase alpha subunit: AMBLS11_08925; succinyl-CoA synthetase beta subunit: AMBLS11_08920.
* Glycerone phosphate <=> Methylglyoxal. Glycerone phosphate <=> Methylglyoxal + Orthophosphate (R01016, EC 4.2.3.3). Catalysed by methylglyoxal synthase: AMBLS11_02115.
* GTP <=> GMP. GTP + H2O <=> GMP + Diphosphate (R00426, EC 3.6.1.9). Catalysed by nucleoside triphosphate diphosphatase: AMBLS11_03425.
* GTP <=> Guanosine 3'-diphosphate 5'-triphosphate. ATP + GTP <=> AMP + Guanosine 3'-diphosphate 5'-triphosphate (R00429, EC 2.7.6.5). Catalysed by GTP pyrophosphokinase: relA (AMBLS11_03420); GTP diphosphokinase / guanosine-3',5'-bis(diphosphate) 3'-diphosphatase: AMBLS11_00540.
* Guanosine 3'-diphosphate 5'-triphosphate <=> Guanosine 3',5'-bis(diphosphate). Guanosine 3'-diphosphate 5'-triphosphate + H2O <=> Guanosine 3',5'-bis(diphosphate) + Orthophosphate (R03409, EC 3.6.1.11, 3.6.1.40). Catalysed by exopolyphosphatase / guanosine-5'-triphosphate,3'-diphosphate pyrophosphatase: AMBLS11_02310, AMBLS11_03840.
* Guanosine 3',5'-bis(diphosphate) <=> GDP. Guanosine 3',5'-bis(diphosphate) + H2O <=> GDP + Diphosphate (R00336, EC 3.1.7.2). Catalysed by GTP diphosphokinase / guanosine-3',5'-bis(diphosphate) 3'-diphosphatase: AMBLS11_00540.
* GDP <=> GTP. GTP + Pyruvate <=> GDP + Phosphoenolpyruvate (R00430, EC 2.7.1.40). Catalysed by pyruvate kinase: AMBLS11_11050.
* GTP <=> 3',5'-Cyclic GMP. GTP <=> 3',5'-Cyclic GMP + Diphosphate (R00434, EC 4.6.1.1). Catalysed by adenylate cyclase: AMBLS11_08335; adenylate cyclase, class 1: AMBLS11_13445.
* Xanthosine 5'-phosphate <=> Xanthosine. Xanthosine 5'-phosphate + H2O <=> Xanthosine + Orthophosphate (R02719, EC 3.1.3.5). Catalysed by 5'-nucleotidase / UDP-sugar diphosphatase: AMBLS11_02990.
* Xanthosine <=> Xanthine. Xanthosine + Orthophosphate <=> Xanthine + alpha-D-Ribose 1-phosphate (R02297, EC 2.4.2.1). Catalysed by purine/pyrimidine-nucleoside phosphorylase: AMBLS11_05115.
* dGTP <=> dGMP. dGTP + H2O <=> dGMP + Diphosphate (R01855, EC 3.6.1.-). Catalysed by XTP/dITP diphosphohydrolase: AMBLS11_04185.
* dGTP <=> Deoxyguanosine. dGTP + H2O <=> Deoxyguanosine + Triphosphate (R01856, EC 3.1.5.1). Catalysed by dGTPase: AMBLS11_10560.
* Deoxyguanosine <=> dGMP. dGMP + H2O <=> Deoxyguanosine + Orthophosphate (R01968, EC 3.1.3.5, 3.1.3.89). Catalysed by 5'-deoxynucleotidase: AMBLS11_10555; 5'-nucleotidase / UDP-sugar diphosphatase: AMBLS11_02990.
* Dihydrofolate <=> Folate. Dihydrofolate + NAD+ <=> Folate + NADH + H+ (R02235, EC 1.5.1.3). Catalysed by dihydrofolate reductase: AMBLS11_02630.
* Folate <=> Tetrahydrofolate. Tetrahydrofolate + 2 NAD+ <=> Folate + 2 NADH + 2 H+ (R00937, EC 1.5.1.3). Catalysed by dihydrofolate reductase: AMBLS11_02630.
* Tetrahydrofolate <=> 10-Formyltetrahydrofolate. 10-Formyltetrahydrofolate + H2O <=> Formate + Tetrahydrofolate (R00944, EC 3.5.1.10). Catalysed by formyltetrahydrofolate deformylase: AMBLS11_01815.
* Folinic acid <=> 5,10-Methenyltetrahydrofolate. ATP + Folinic acid + H+ <=> ADP + Orthophosphate + 5,10-Methenyltetrahydrofolate (R02301, EC 6.3.3.2). Catalysed by 5-formyltetrahydrofolate cyclo-ligase: AMBLS11_13865.
* Tetrahydrofolate <=> 10-Formyltetrahydrofolate. L-Methionyl-tRNA + 10-Formyltetrahydrofolate <=> Tetrahydrofolate + N-Formylmethionyl-tRNA (R03940, EC 2.1.2.9). Catalysed by methionyl-tRNA formyltransferase: fmt (AMBLS11_00105), AMBLS11_01195.
* Tetrahydrofolate <=> 5,10-Methenyltetrahydrofolate. 5'-Phosphoribosylglycinamide + 5,10-Methenyltetrahydrofolate + H2O <=> 5'-Phosphoribosyl-N-formylglycinamide + Tetrahydrofolate (R04326, EC 2.1.2.2). Catalysed by phosphoribosylglycinamide formyltransferase 1: AMBLS11_10020.
* Folate <=> Tetrahydrofolate. Tetrahydrofolate + 2 NADP+ <=> Folate + 2 NADPH + 2 H+ (R00940, EC 1.5.1.3). Catalysed by dihydrofolate reductase: AMBLS11_02630.
* Dihydrofolate <=> Folate. Dihydrofolate + NADP+ <=> Folate + NADPH + H+ (R02236, EC 1.5.1.3). Catalysed by dihydrofolate reductase: AMBLS11_02630.
* L-Methionine <=> Methanethiol. O-Acetyl-L-homoserine + Methanethiol <=> L-Methionine + Acetate (R00651, EC 2.5.1.49). Catalysed by O-acetylhomoserine (thiol)-lyase: AMBLS11_10365, AMBLS11_14730.
* Thiosulfate <=> Sulfite. Thiosulfate + Cyanide ion <=> Sulfite + Thiocyanate (R01931, EC 2.8.1.1). Catalysed by thiosulfate/3-mercaptopyruvate sulfurtransferase: AMBLS11_09595; thiosulfate sulfurtransferase: AMBLS11_00305; thiosulfate sulfurtransferase: AMBLS11_14650.
* P1,P4-Bis(5'-adenosyl)tetraphosphate <=> ADP. P1,P4-Bis(5'-adenosyl)tetraphosphate + H2O <=> 2 ADP (R00125, EC 3.6.1.41). Catalysed by bis(5'-nucleosyl)-tetraphosphatase (symmetrical): apaH (AMBLS11_03345).
* AMP <=> Adenine. AMP + H2O <=> Adenine + D-Ribose 5-phosphate (R00182, EC 3.2.2.4). Catalysed by pyrimidine/purine-5'-nucleotide nucleosidase: AMBLS11_04470.
* Adenosine <=> Adenine. Adenosine + Orthophosphate <=> Adenine + alpha-D-Ribose 1-phosphate (R01561, EC 2.4.2.1). Catalysed by purine-nucleoside/S-methyl-5'-thioadenosine phosphorylase / adenosine deaminase: AMBLS11_12085; purine/pyrimidine-nucleoside phosphorylase: AMBLS11_05115.
* AMP <=> Adenine. AMP + Diphosphate <=> Adenine + 5-Phospho-alpha-D-ribose 1-diphosphate (R00190, EC 2.4.2.7). Catalysed by adenine phosphoribosyltransferase: AMBLS11_12005.
* ATP <=> AMP. ATP + H2O <=> AMP + Diphosphate (R00087, EC 3.6.1.9). Catalysed by nucleoside triphosphate diphosphatase: AMBLS11_03425.
* ATP <=> 3',5'-Cyclic AMP. ATP <=> 3',5'-Cyclic AMP + Diphosphate (R00089, EC 4.6.1.1). Catalysed by adenylate cyclase: AMBLS11_08335; adenylate cyclase, class 1: AMBLS11_13445.
* 3',5'-Cyclic AMP <=> AMP. 3',5'-Cyclic AMP + H2O <=> AMP (R00191, EC 3.1.4.53). Catalysed by 3',5'-cyclic-AMP phosphodiesterase: AMBLS11_02840.
* dATP <=> dADP. dATP + Pyruvate <=> dADP + Phosphoenolpyruvate (R01138, EC 2.7.1.40). Catalysed by pyruvate kinase: AMBLS11_11050.
* dADP <=> dAMP. ATP + dAMP <=> ADP + dADP (R01547, EC 2.7.4.3). Catalysed by adenylate kinase: AMBLS11_11910.
* dAMP <=> Deoxyadenosine. dAMP + H2O <=> Deoxyadenosine + Orthophosphate (R02088, EC 3.1.3.5, 3.1.3.89). Catalysed by 5'-deoxynucleotidase: AMBLS11_10555; 5'-nucleotidase / UDP-sugar diphosphatase: AMBLS11_02990.
* Deoxyadenosine <=> Deoxyinosine. Deoxyadenosine + H2O <=> Deoxyinosine + Ammonia (R02556, EC 3.5.4.4). Catalysed by adenosine deaminase: AMBLS11_07235.
* L-Methionine <=> L-Methionine S-oxide. L-Methionine + Thioredoxin disulfide + H2O <=> L-Methionine S-oxide + Thioredoxin (R02025, EC 1.8.4.14). Catalysed by L-methionine (R)-S-oxide reductase: AMBLS11_09320.
* Cob(I)yrinate a,c diamide <=> Adenosyl cobyrinate a,c diamide. Cob(I)yrinate a,c diamide + ATP <=> Adenosyl cobyrinate a,c diamide + Triphosphate (R05220, EC 2.5.1.17). Catalysed by cob(I)alamin adenosyltransferase: AMBLS11_07525.
* 1-(5'-Phosphoribosyl)-5-amino-4-imidazolecarboxamide <=> 5-Amino-4-imidazolecarboxyamide. 1-(5'-Phosphoribosyl)-5-amino-4-imidazolecarboxamide + Diphosphate <=> 5-Amino-4-imidazolecarboxyamide + 5-Phospho-alpha-D-ribose 1-diphosphate (R04378, EC 2.4.2.7). Catalysed by adenine phosphoribosyltransferase: AMBLS11_12005.
* Hypoxanthine <=> Adenine. Adenine + H2O <=> Hypoxanthine + Ammonia (R01244, EC 3.5.4.2). Catalysed by adenine deaminase: AMBLS11_07195.
* Dimethylallyl diphosphate <=> tRNA containing 6-isopentenyladenosine. Dimethylallyl diphosphate + tRNA adenine <=> Diphosphate + tRNA containing 6-isopentenyladenosine (R01122, EC 2.5.1.75). Catalysed by tRNA dimethylallyltransferase: AMBLS11_17295.
* 3-Methyl-2-oxobutanoic acid <=> L-Valine. L-Valine + Pyruvate <=> 3-Methyl-2-oxobutanoic acid + L-Alanine (R01215, EC 2.6.1.66). Catalysed by alanine-synthesizing transaminase: AMBLS11_10550.
* 3-Methyl-2-oxobutanoic acid <=> L-Valine. L-Valine + H2O + NAD+ <=> 3-Methyl-2-oxobutanoic acid + Ammonia + NADH + H+ (R01434, EC 1.4.1.9). Catalysed by leucine dehydrogenase: AMBLS11_05270.
* 3-Methyl-2-oxobutanoic acid <=> [Dihydrolipoyllysine-residue (2-methylpropanoyl)transferase] S-(2-methylpropanoyl)dihydrolipoyllysine. 3-Methyl-2-oxobutanoic acid + Enzyme N6-(lipoyl)lysine <=> [Dihydrolipoyllysine-residue (2-methylpropanoyl)transferase] S-(2-methylpropanoyl)dihydrolipoyllysine + CO2 (R01701, EC 1.2.4.4). Catalysed by 2-oxoisovalerate dehydrogenase E1 component subunit alpha: AMBLS11_09275; 2-oxoisovalerate dehydrogenase E1 component subunit beta: AMBLS11_09280.
* 2-Oxobutanoate <=> 2-(alpha-Hydroxypropyl)thiamine diphosphate. 2-Oxobutanoate + Thiamin diphosphate <=> 2-(alpha-Hydroxypropyl)thiamine diphosphate + CO2 (R10996, EC 1.2.4.4). Catalysed by 2-oxoisovalerate dehydrogenase E1 component subunit alpha: AMBLS11_09275; 2-oxoisovalerate dehydrogenase E1 component subunit beta: AMBLS11_09280.
* 2-(alpha-Hydroxypropyl)thiamine diphosphate <=> Enzyme N6-(S-propyldihydrolipoyl)lysine. 2-(alpha-Hydroxypropyl)thiamine diphosphate + Enzyme N6-(lipoyl)lysine <=> Enzyme N6-(S-propyldihydrolipoyl)lysine + Thiamin diphosphate (R10997, EC 1.2.4.4). Catalysed by 2-oxoisovalerate dehydrogenase E1 component subunit alpha: AMBLS11_09275; 2-oxoisovalerate dehydrogenase E1 component subunit beta: AMBLS11_09280.
* (S)-3-Methyl-2-oxopentanoic acid <=> L-Isoleucine. L-Isoleucine + NAD+ + H2O <=> (S)-3-Methyl-2-oxopentanoic acid + Ammonia + NADH + H+ (R02196, EC 1.4.1.9). Catalysed by leucine dehydrogenase: AMBLS11_05270.
* (S)-3-Methyl-2-oxopentanoic acid <=> [Dihydrolipoyllysine-residue (2-methylpropanoyl)transferase] S-(2-methylbutanoyl)dihydrolipoyllysine. (S)-3-Methyl-2-oxopentanoic acid + Enzyme N6-(lipoyl)lysine <=> [Dihydrolipoyllysine-residue (2-methylpropanoyl)transferase] S-(2-methylbutanoyl)dihydrolipoyllysine + CO2 (R04225, EC 1.2.4.4). Catalysed by 2-oxoisovalerate dehydrogenase E1 component subunit alpha: AMBLS11_09275; 2-oxoisovalerate dehydrogenase E1 component subunit beta: AMBLS11_09280.
* (S)-2-Methylbutanoyl-CoA <=> [Dihydrolipoyllysine-residue (2-methylpropanoyl)transferase] S-(2-methylbutanoyl)dihydrolipoyllysine. (S)-2-Methylbutanoyl-CoA + Enzyme N6-(dihydrolipoyl)lysine <=> CoA + [Dihydrolipoyllysine-residue (2-methylpropanoyl)transferase] S-(2-methylbutanoyl)dihydrolipoyllysine (R03174, EC 2.3.1.168). Catalysed by 2-oxoisovalerate dehydrogenase E2 component (dihydrolipoyl transacylase): AMBLS11_09285.
* alpha-D-Glucose <=> D-Fructose (R00878, EC 5.3.1.5). Catalysed by xylose isomerase: AMBLS11_18475.
* D-Fructose <=> D-Fructose 6-phosphate. ATP + D-Fructose <=> ADP + D-Fructose 6-phosphate (R00760, EC 2.7.1.4). Catalysed by fructokinase: AMBLS11_17200.
* D-Fructose 1-phosphate <=> Glycerone phosphate. D-Fructose 1-phosphate <=> Glycerone phosphate + D-Glyceraldehyde (R02568, EC 4.1.2.13). Catalysed by fructose-bisphosphate aldolase, class I: AMBLS11_03785.
* alpha-D-Glucose <=> beta-D-Glucose (R01602, EC 5.1.3.3). Catalysed by aldose 1-epimerase: AMBLS11_00920, AMBLS11_18490.
* beta-D-Glucose <=> beta-D-Glucose 6-phosphate. ATP + beta-D-Glucose <=> ADP + beta-D-Glucose 6-phosphate (R01600, EC 2.7.1.2). Catalysed by glucokinase: AMBLS11_11025.
* alpha-D-Glucose 6-phosphate <=> alpha-D-Glucose. Protein N(pi)-phospho-L-histidine + D-Glucose <=> Protein histidine + alpha-D-Glucose 6-phosphate (R02738, EC 2.7.1.199). Catalysed by sugar PTS system EIIA component: AMBLS11_07055.
* CTP <=> CMP. CTP + H2O <=> CMP + Diphosphate (R00515, EC 3.6.1.9, 3.6.1.-). Catalysed by nucleoside triphosphate diphosphatase: AMBLS11_03425; nucleoside triphosphate pyrophosphatase: AMBLS11_01015.
* CMP <=> Cytosine. CMP + H2O <=> Cytosine + D-Ribose 5-phosphate (R00510, EC 3.2.2.10). Catalysed by pyrimidine/purine-5'-nucleotide nucleosidase: AMBLS11_04470.
* CMP <=> Cytidine. CMP + H2O <=> Cytidine + Orthophosphate (R00511, EC 3.1.3.5). Catalysed by 5'-nucleotidase / UDP-sugar diphosphatase: AMBLS11_02990.
* Cytidine <=> Uridine. Cytidine + H2O <=> Uridine + Ammonia (R01878, EC 3.5.4.5). Catalysed by cytidine deaminase: AMBLS11_08765.
* Cytidine <=> Cytosine. Cytidine + Orthophosphate <=> Cytosine + alpha-D-Ribose 1-phosphate (R02296, EC 2.4.2.2). Catalysed by purine/pyrimidine-nucleoside phosphorylase: AMBLS11_05115.
* CMP <=> Cytidine. ATP + Cytidine <=> ADP + CMP (R00513, EC 2.7.1.48). Catalysed by uridine kinase: AMBLS11_16000.
* CMP <=> Cytidine. UTP + Cytidine <=> UDP + CMP (R00516). Catalysed by uridine kinase: AMBLS11_16000.
* CMP <=> Cytidine. GTP + Cytidine <=> GDP + CMP (R00517, EC 2.7.1.48). Catalysed by uridine kinase: AMBLS11_16000.
* CMP <=> Cytidine. dATP + Cytidine <=> dADP + CMP (R01548). Catalysed by uridine kinase: AMBLS11_16000.
* CMP <=> Cytidine. dGTP + Cytidine <=> dGDP + CMP (R02091). Catalysed by uridine kinase: AMBLS11_16000.
* CMP <=> Cytidine. dCTP + Cytidine <=> dCDP + CMP (R02371). Catalysed by uridine kinase: AMBLS11_16000.
* CMP <=> Cytidine. dUTP + Cytidine <=> dUDP + CMP (R02372). Catalysed by uridine kinase: AMBLS11_16000.
* CDP <=> CMP. ATP + CMP <=> ADP + CDP (R00512, EC 2.7.4.25). Catalysed by CMP/dCMP kinase: AMBLS11_09880.
* dCTP <=> dUTP. dCTP + H2O <=> dUTP + Ammonia (R02325, EC 3.5.4.13). Catalysed by dCTP deaminase: dcd (AMBLS11_11315).
* dUDP <=> dUMP. ATP + dUMP <=> ADP + dUDP (R02098, EC 2.7.4.9). Catalysed by dTMP kinase: AMBLS11_07920.
* Glutaconyl-1-CoA <=> Crotonoyl-CoA. Glutaconyl-1-CoA <=> Crotonoyl-CoA + CO2 (R03028, EC 1.3.8.6, 7.2.4.5). Catalysed by carboxybiotin decarboxylase: AMBLS11_05195.
* D-Lysine <=> 6-Amino-2-oxohexanoate. D-Lysine + 2-Oxo acid <=> 6-Amino-2-oxohexanoate + D-Amino acid (R02851, EC 2.6.1.21). Catalysed by D-alanine transaminase: AMBLS11_10495.
* L-Serine <=> D-Serine (R00589, EC 5.1.1.10). Catalysed by amino-acid racemase: AMBLS11_18565.
* L-Serine <=> Dehydroalanine. L-Serine <=> Dehydroalanine + H2O (R00590, EC 4.3.1.17). Catalysed by L-serine dehydratase: AMBLS11_09240.
